One subsystem of Lactobacillus reuteri strain KLR3004 (Tjmoutinho/Lactobacillus), a genome-scale metabolic model of Limosilactobacillus reuteri: 4 reactions and 2 genes.
The model file names no subsystems; reactions are grouped by the subsystem or pathway that their identifiers have in BiGG, VMH, KEGG or MetaCyc, so a group may be only a fragment of its pathway.

1. rxn07875, EC 1.2.1.-, 1.2.1.86
   H2O + NAD + Geranial <=> NADH + 2 H+ + Geranic acid  (cytosol)
   Genes: 1598_._301_._peg_._1547

2. rxn07876, EC 1.2.1.-
   H2O + NAD + (R)-(+)-Citronellal <=> NADH + 2 H+ + Citronellate  (cytosol)
   Genes: 1598_._301_._peg_._1547

3. rxn07885, EC 1.2.1.-
   H2O + NAD + (S)-(-)-Citronellal <=> NADH + 2 H+ + Citronellate  (cytosol)
   Genes: 1598_._301_._peg_._1547

4. 3-hydroxy-5-methylhex-4-enoyl-CoA:NAD+ oxidoreductase, EC 1.1.1.35
   NAD + 3-Hydroxy-5-methylhex-4-enoyl-CoA <=> NADH + H+ + 5-Methyl-3-oxo-4-hexenoyl-CoA  (cytosol)
   Genes: 1598_._301_._peg_._461

Genes: 1598_._301_._peg_._1547, 1598_._301_._peg_._461

Subsystem: Geraniol degradation